Organism: Homo sapiens
Category: Metabolite Pathway / Metabolic

## Description
A triglyceride (TG, triacylglycerol, TAG, or triacylglyceride) is an ester derived from glycerol and three fatty acids. Triglycerides are the main constituents of body fat in humans and other animals, as well as vegetable fat. They are also present in the blood to enable the bidirectional transference of adipose fat and blood glucose from the liver, and are a major component of human skin oils. (Wikipedia) De novo biosynthesis of triglycerides is also known as the phosphatidic acid pathway, and it is mainly associated with the liver and adipose tissue. All membrane-localized enzymes are coloured dark green in the image. First, dihydroxyacetone phosphate (or glycerone phosphate) from glycolysis is used by the cytosolic enzyme glycerol-3-phosphate dehydrogenase [NAD(+)] to synthesize sn-glycerol 3-phosphate. Second, the mitochondrial outer membrane enzyme glycerol-3-phosphate acyltransferase esterifies an acyl-group to the sn-1 position of sn-glycerol 3-phosphate to form 1-acyl-sn-glycerol 3-phosphate (lysophosphatidic acid or LPA). The next three steps are localized to the endoplasmic reticulum membrane. The enzyme 1-acyl-sn-glycerol-3-phosphate acyltransferase converts LPA into phosphatidic acid (1,2-diacyl-sn-glycerol 3-phosphate) by esterifying an acyl-group to the sn-2 position of the glycerol backbone. Next, magnesium-dependent phosphatidate phosphatase catalyzes the conversion of phosphatidic acid into diacylglycerol. Last, the enzyme diacylglycerol O-acyltransferase synthesizes triacylglycerol from diacylglycerol and a fatty acyl-CoA.

## Proteins
Glycerol-3-phosphate acyltransferase 1, mitochondrial (GPAM, Q9HCL2); Glycerol-3-phosphate dehydrogenase [NAD(+)], cytoplasmic (GPD1, P21695); 1-acyl-sn-glycerol-3-phosphate acyltransferase alpha (AGPAT1, Q99943); Diacylglycerol O-acyltransferase 1 (DGAT1, O75907); Phosphatidate phosphatase LPIN1 (LPIN1, Q14693)

## Metabolites
Coenzyme A; DG(16:0/22:5(4Z,7Z,10Z,13Z,16Z)/0:0); Dihydroxyacetone phosphate; Docosanoyl-CoA; Glycerol 3-phosphate; Hydrogen Ion; LPA(16:0/0:0); NAD; NADH; Osbondoyl-CoA; PA(16:0/22:5(4Z,7Z,10Z,13Z,16Z)); Palmityl-CoA; Phosphate; TG(16:0/22:5(4Z,7Z,10Z,13Z,16Z)/22:0); Water

## Reactions
1. NADH + Dihydroxyacetone phosphate + Hydrogen Ion => NAD + Glycerol 3-phosphate; enzyme: Glycerol-3-phosphate dehydrogenase [NAD(+)], cytoplasmic (GPD1)
2. Palmityl-CoA + Glycerol 3-phosphate => Coenzyme A + LPA(16:0/0:0); enzyme: Glycerol-3-phosphate acyltransferase 1, mitochondrial (GPAM)
3. Osbondoyl-CoA + LPA(16:0/0:0) => Coenzyme A + PA(16:0/22:5(4Z,7Z,10Z,13Z,16Z)); enzyme: 1-acyl-sn-glycerol-3-phosphate acyltransferase alpha (AGPAT1)
4. Water + PA(16:0/22:5(4Z,7Z,10Z,13Z,16Z)) => DG(16:0/22:5(4Z,7Z,10Z,13Z,16Z)/0:0) + Phosphate; enzyme: Phosphatidate phosphatase LPIN1 (LPIN1)
5. DG(16:0/22:5(4Z,7Z,10Z,13Z,16Z)/0:0) + Docosanoyl-CoA => Coenzyme A + TG(16:0/22:5(4Z,7Z,10Z,13Z,16Z)/22:0); enzyme: Diacylglycerol O-acyltransferase 1 (DGAT1)

## Linked pathways
Glycolysis via Dihydroxyacetone phosphate

## References
PMID 18238778, PMID 21873652, PMID 16214399, PMID 8944226, PMID 24549054, PMID 7772607, PMID 14702039, PMID 17974005

Pathway: De Novo Triacylglycerol Biosynthesis TG(16:0/22:5(4Z,7Z,10Z,13Z,16Z)/22:0) (SMP0018073, PW018948)